One subsystem of Volvox_carteri_SEED_model (dengxiao01/model_contorl), a genome-scale metabolic model of Volvox carteri: 22 reactions and 8 genes.
The model file names no subsystems; reactions are grouped by the subsystem or pathway that their identifiers have in BiGG, VMH, KEGG or MetaCyc, so a group may be only a fragment of its pathway.

1. NAD+ phosphohydrolase, EC 3.6.1.22, 3.6.1.9
   H2O + NAD → AMP + 2 H+ + Nicotinamide ribonucleotide  (cytosol_0)
   Genes: Vocar20002197m

2. ATP:nicotinamide-nucleotide adenylyltransferase, EC 2.7.7.1, 2.7.7.18
   ATP + Nicotinamide ribonucleotide ⇌ NAD + PPi  (cytosol_0)
   Genes: unknown gene

3. Nicotinamide D-ribonucleotide phosphoribohydrolase, EC 3.2.2.14, 3.2.2.6
   H2O + Nicotinamide ribonucleotide → H+ + ribose-5-phosphate + Nicotinamide  (cytosol_0)
   Genes: unknown gene

4. Nicotinamide amidohydrolase, EC 3.5.1.19, 3.5.1.4
   H2O + Nicotinamide → NH3 + Niacin  (cytosol_0)
   Genes: Vocar20000279m

5. S-Adenosyl-L-methionine:nicotinate N-methyltransferase, EC 2.1.1.7
   S-Adenosyl-L-methionine + Niacin ⇌ S-Adenosyl-homocysteine + Gynesine  (cytosol_0)
   Genes: unknown gene

6. Nicotinate D ribonucleotide diphosphate phosphoribosyltransferase, EC 2.4.2.11
   PRPP + Niacin → PPi + Nicotinate ribonucleotide  (cytosol_0)
   Genes: unknown gene

7. ATP:nicotinamide-nucleotide adenylyltransferase, EC 2.7.7.1, 2.7.7.18
   ATP + Nicotinate ribonucleotide ⇌ PPi + Deamido-NAD  (cytosol_0)
   Genes: unknown gene

8. deamido NAD plus ammonia ligase AMP forming, EC 6.3.1.5, 6.3.5.1
   ATP + NH3 + Deamido-NAD → NAD + PPi + AMP + 2 H+  (cytosol_0)
   Genes: Vocar20000553m

9. Nicotinamide ribonucleotide phosphohydrolase, EC 3.1.3.5
   H2O + Nicotinamide ribonucleotide ⇌ Phosphate + N-Ribosylnicotinamide  (cytosol_0)
   Genes: Vocar20009876m

10. ATP:N-ribosylnicotinamide 5'-phosphotransferase, EC 2.7.1.22
   ATP + N-Ribosylnicotinamide → ADP + H+ + Nicotinamide ribonucleotide  (cytosol_0)
   Genes: unknown gene

11. NAD+ phosphohydrolase, EC 3.6.1.22, 3.6.1.9
   H2O + NAD → AMP + 2 H+ + Nicotinamide ribonucleotide  (stroma_0)
   Genes: unknown gene

12. ATP:NAD+ 2'-phosphotransferase, EC 2.7.1.23
   ATP + NAD → NADP + ADP + H+  (cytosol_0)
   Genes: Vocar20012749m

13. ATP:NAD+ 2'-phosphotransferase, EC 2.7.1.23
   ATP + NAD → NADP + ADP + H+  (stroma_0)
   Genes: Vocar20012749m

14. NADPH:NAD+ oxidoreductase (B-specific), EC 1.6.1.1, 1.6.1.2, 1.6.1.3
   NAD + NADPH ⇌ NADH + NADP  (cytosol_0)
   Genes: unknown gene

15. NADP plus 2 phosphohydrolase, EC 3.1.3.-, 3.1.3.2
   H2O + NADP ⇌ NAD + Phosphate  (cytosol_0)
   Genes: unknown gene

16. L aspartate oxygen oxidoreductase, EC 1.4.3.16
   O2 + L-Aspartate → H2O2 + H+ + Iminoaspartate  (cytosol_0)
   Genes: Vocar20003756m

17. glycerone phosphate iminosuccinate alkyltransferase cyclizing, EC 2.5.1.72
   2 H2O + Phosphate + Quinolinate ⇌ Glycerone-phosphate + Iminoaspartate  (cytosol_0)
   Genes: Vocar20012750m

18. L aspartate oxygen oxidoreductase d0, EC 1.4.3.16
   O2 + L-Aspartate → H2O2 + H+ + Iminoaspartate  (stroma_0)
   Genes: Vocar20003756m

19. glycerone phosphate iminosuccinate alkyltransferase cyclizing d0, EC 2.5.1.72
   2 H2O + Phosphate + Quinolinate ⇌ Glycerone-phosphate + Iminoaspartate  (stroma_0)
   Genes: Vocar20012750m

20. ATP beta D ribosylnicotinate 5 phosphotransferase, EC 2.7.1.173, 2.7.1.22
   ATP + Nicotinate D-ribonucleoside → ADP + H+ + Nicotinate ribonucleotide  (cytosol_0)
   Genes: unknown gene

21. Nicotinate nucleotide pyrophosphate phosphoribosyltransferase carboxylating, EC 2.4.2.19
   H+ + PRPP + Quinolinate → CO2 + PPi + Nicotinate ribonucleotide  (cytosol_0)
   Genes: Vocar20004632m

22. Nicotinate nucleotide pyrophosphate phosphoribosyltransferase carboxylating d0, EC 2.4.2.19
   H+ + PRPP + Quinolinate → CO2 + PPi + Nicotinate ribonucleotide  (stroma_0)
   Genes: Vocar20004632m

Genes: Vocar20002197m, Vocar20012749m, Vocar20000553m, Vocar20003756m, Vocar20000279m, Vocar20009876m, Vocar20004632m, Vocar20012750m

Subsystem: Nicotinate and nicotinamide metabolism